bin51.fa_assembly.RAST.mdl (vicru93/Community-scale-metabolic-modelling-in-AD): Galactose metabolism
Organism: an organism or community that the file does not name
3 reactions and 8 genes.
The model file names no subsystems; reactions are grouped by the subsystem or pathway that their identifiers have in BiGG, VMH, KEGG or MetaCyc, so a group may be only a fragment of its pathway.

1. UDPglucose 4-epimerase (rxn00214_c0), EC 5.1.3.2
   UDP-glucose <=> UDP-galactose  (cytosol)
   Genes: bin51.fa_assembly.RAST.CDS.575_mRNA and bin51.fa_assembly.RAST.CDS.3375 and bin51.fa_assembly.RAST.CDS.3612 and bin51.fa_assembly.RAST.CDS.3375_mRNA and bin51.fa_assembly.RAST.CDS.3612_mRNA and bin51.fa_assembly.RAST.CDS.575

2. UDPglucose:alpha-D-galactose-1-phosphate uridylyltransferase (rxn00701_c0), EC 2.7.7.12
   UDP-glucose + D-Galactose 1-phosphate <=> UDP-galactose + Glucose-1-phosphate  (cytosol)
   Genes: bin51.fa_assembly.RAST.CDS.2394_mRNA and bin51.fa_assembly.RAST.CDS.2394

3. UTP:alpha-D-galactose-1-phosphate uridylyltransferase (rxn00355_c0), EC 2.7.7.10
   UTP + D-Galactose 1-phosphate => PPi + UDP-galactose  (cytosol)
   Genes: bin51.fa_assembly.RAST.CDS.2394_mRNA and bin51.fa_assembly.RAST.CDS.2394

Genes: bin51.fa_assembly.RAST.CDS.575_mRNA, bin51.fa_assembly.RAST.CDS.3375, bin51.fa_assembly.RAST.CDS.3612, bin51.fa_assembly.RAST.CDS.3375_mRNA, bin51.fa_assembly.RAST.CDS.3612_mRNA, bin51.fa_assembly.RAST.CDS.575, bin51.fa_assembly.RAST.CDS.2394_mRNA, bin51.fa_assembly.RAST.CDS.2394